A KEGG organism pathway
Organism: Rhodococcus qingshengii (Prokaryotes > Bacteria > Actinomycetota > Rhodococcus) (part 10 of 10)
Derived from the reference map by orthology, which does not show that the pathway is active here.

Further reactions:
  Deoxyuridine <=> Uracil. Deoxyuridine + Orthophosphate <=> Uracil + 2-Deoxy-D-ribose 1-phosphate (R02484, EC 2.4.2.4, 2.4.2.1). Catalysed by thymidine phosphorylase: C1M55_10330; purine-nucleoside phosphorylase: C1M55_10460.
  beta-D-Fructose 6-phosphate <=> alpha-D-Glucose 6-phosphate. alpha-D-Glucose 6-phosphate <=> beta-D-Fructose 6-phosphate (R02740, EC 5.3.1.9). Catalysed by glucose-6-phosphate isomerase: C1M55_22340.
  2-Deoxy-D-ribose 5-phosphate <=> D-Glyceraldehyde 3-phosphate. 2-Deoxy-D-ribose 5-phosphate <=> D-Glyceraldehyde 3-phosphate + Acetaldehyde (R01066, EC 4.1.2.4). Catalysed by deoxyribose-phosphate aldolase: C1M55_08075.
  2-Deoxy-D-ribose 5-phosphate <=> Deoxyribose. 2-Deoxy-D-ribose 5-phosphate + ADP <=> Deoxyribose + ATP (R02750, EC 2.7.1.15). Catalysed by ribokinase: C1M55_18645.
  3-Oxoacyl-[acyl-carrier protein] <=> (3R)-3-Hydroxyacyl-[acyl-carrier protein]. (3R)-3-Hydroxyacyl-[acyl-carrier protein] + NADP+ <=> 3-Oxoacyl-[acyl-carrier protein] + NADPH + H+ (R02767, EC 1.1.1.100). Catalysed by 3-oxoacyl-[acyl-carrier protein] reductase: C1M55_04420, C1M55_05525, C1M55_18330, C1M55_18960, C1M55_24010, C1M55_24665, C1M55_25060, C1M55_26270, C1M55_26415, C1M55_27485, C1M55_27655, C1M55_28485.
  UDP-N-acetylmuramoyl-L-alanine <=> UDP-N-acetylmuramoyl-L-alanyl-D-glutamate. ATP + UDP-N-acetylmuramoyl-L-alanine + D-Glutamate <=> ADP + Orthophosphate + UDP-N-acetylmuramoyl-L-alanyl-D-glutamate (R02783, EC 6.3.2.9). Catalysed by UDP-N-acetylmuramoylalanine--D-glutamate ligase: C1M55_17505.
  UDP-N-acetylmuramoyl-L-alanyl-gamma-D-glutamyl-L-lysine <=> UDPMurNAc(oyl-L-Ala-D-gamma-Glu-L-Lys-D-Ala-D-Ala). ATP + UDP-N-acetylmuramoyl-L-alanyl-gamma-D-glutamyl-L-lysine + D-Alanyl-D-alanine <=> ADP + Orthophosphate + UDPMurNAc(oyl-L-Ala-D-gamma-Glu-L-Lys-D-Ala-D-Ala) (R04573, EC 6.3.2.10). Catalysed by UDP-N-acetylmuramoyl-tripeptide--D-alanyl-D-alanine ligase: C1M55_17515.
  UDPMurNAc(oyl-L-Ala-D-gamma-Glu-L-Lys-D-Ala-D-Ala) <=> MurAc(oyl-L-Ala-D-gamma-Glu-L-Lys-D-Ala-D-Ala)-diphospho-undecaprenol. UDPMurNAc(oyl-L-Ala-D-gamma-Glu-L-Lys-D-Ala-D-Ala) + di-trans,poly-cis-Undecaprenyl phosphate <=> UMP + MurAc(oyl-L-Ala-D-gamma-Glu-L-Lys-D-Ala-D-Ala)-diphospho-undecaprenol (R05629, EC 2.7.8.13). Catalysed by phospho-N-acetylmuramoyl-pentapeptide-transferase: C1M55_17510, C1M55_19600.
  MurAc(oyl-L-Ala-D-gamma-Glu-L-Lys-D-Ala-D-Ala)-diphospho-undecaprenol <=> Undecaprenyl-diphospho-N-acetylmuramoyl-(N-acetylglucosamine)-L-alanyl-gamma-D-glutamyl-L-lysyl-D-alanyl-D-alanine. MurAc(oyl-L-Ala-D-gamma-Glu-L-Lys-D-Ala-D-Ala)-diphospho-undecaprenol + UDP-N-acetyl-alpha-D-glucosamine <=> Undecaprenyl-diphospho-N-acetylmuramoyl-(N-acetylglucosamine)-L-alanyl-gamma-D-glutamyl-L-lysyl-D-alanyl-D-alanine + UDP (R05662, EC 2.4.1.227). Catalysed by UDP-N-acetylglucosamine--N-acetylmuramyl-(pentapeptide) pyrophosphoryl-undecaprenol N-acetylglucosamine transferase: murG.
  Undecaprenyl-diphospho-N-acetylmuramoyl-(N-acetylglucosamine)-L-alanyl-gamma-D-glutamyl-L-lysyl-D-alanyl-D-alanine <=> Undecaprenyl-diphospho-N-acetylmuramoyl-(N-acetylglucosamine)-L-alanyl-D-isoglutaminyl-L-lysyl-D-alanyl-D-alanine. ATP + Undecaprenyl-diphospho-N-acetylmuramoyl-(N-acetylglucosamine)-L-alanyl-gamma-D-glutamyl-L-lysyl-D-alanyl-D-alanine + Ammonia <=> ADP + Orthophosphate + Undecaprenyl-diphospho-N-acetylmuramoyl-(N-acetylglucosamine)-L-alanyl-D-isoglutaminyl-L-lysyl-D-alanyl-D-alanine (R05030, EC 6.3.5.13). Catalysed by lipid II isoglutaminyl synthase (glutamine-hydrolysing): C1M55_02285; lipid II isoglutaminyl synthase (glutamine-hydrolysing): C1M55_02290.
  XTP <=> Xanthosine 5'-phosphate. XTP + H2O <=> Xanthosine 5'-phosphate + Diphosphate (R02720, EC 3.6.1.66). Catalysed by XTP/dITP diphosphohydrolase: rdgB.
  5-Hydroxyindoleacetaldehyde <=> Serotonin. Serotonin + H2O + Oxygen <=> 5-Hydroxyindoleacetaldehyde + Ammonia + Hydrogen peroxide (R02908, EC 1.4.3.4). Catalysed by monoamine oxidase: C1M55_06365.
  Pantetheine <=> Pantetheine 4'-phosphate. ATP + Pantetheine <=> ADP + Pantetheine 4'-phosphate (R02971, EC 2.7.1.33). Catalysed by type I pantothenate kinase: C1M55_20985; type III pantothenate kinase: C1M55_03555.
  3-Mercaptolactate <=> Mercaptopyruvate. 3-Mercaptolactate + NAD+ <=> Mercaptopyruvate + NADH + H+ (R03104, EC 1.1.1.27). Catalysed by L-lactate dehydrogenase: C1M55_20815.
  UDP-N-acetylmuramoyl-L-alanine <=> UDP-N-acetylmuramate. ATP + UDP-N-acetylmuramate + L-Alanine <=> ADP + Orthophosphate + UDP-N-acetylmuramoyl-L-alanine (R03193, EC 6.3.2.8). Catalysed by UDP-N-acetylmuramate--alanine ligase: C1M55_17490.
  O-Acetyl-L-homoserine <=> L-Cystathionine. O-Acetyl-L-homoserine + L-Cysteine <=> L-Cystathionine + Acetate (R03217, EC 2.5.1.48). Catalysed by cystathionine gamma-synthase: C1M55_21045.
  4-Trimethylammoniobutanal <=> 4-Trimethylammoniobutanoate. 4-Trimethylammoniobutanal + NAD+ + H2O <=> 4-Trimethylammoniobutanoate + NADH + H+ (R03283, EC 1.2.1.3). Catalysed by aldehyde dehydrogenase (NAD+): C1M55_02905, C1M55_02975, C1M55_05435, C1M55_16835, C1M55_29270.
  3-Hydroxyphenylacetate <=> 3,4-Dihydroxyphenylacetate. 3-Hydroxyphenylacetate + Oxygen + NADH + H+ <=> 3,4-Dihydroxyphenylacetate + NAD+ + H2O (R03299, EC 1.14.14.9). Catalysed by 4-hydroxyphenylacetate 3-monooxygenase: C1M55_27390.
  2-Carboxy-2,5-dihydro-5-oxofuran-2-acetate <=> 3-Carboxy-cis,cis-muconate (R03307, EC 5.5.1.2). Catalysed by 3-carboxy-cis,cis-muconate cycloisomerase: pcaB (C1M55_26660).
  3-Carboxy-cis,cis-muconate <=> 3,4-Dihydroxybenzoate. 3,4-Dihydroxybenzoate + Oxygen <=> 3-Carboxy-cis,cis-muconate (R01631, EC 1.13.11.3). Catalysed by protocatechuate 3,4-dioxygenase, alpha subunit: pcaG (C1M55_26655); protocatechuate 3,4-dioxygenase, beta subunit: pcaH (C1M55_26650).
  3-(2,3-Dihydroxyphenyl)propanoate <=> 2-Hydroxy-6-oxonona-2,4-diene-1,9-dioate. 3-(2,3-Dihydroxyphenyl)propanoate + Oxygen <=> 2-Hydroxy-6-oxonona-2,4-diene-1,9-dioate (R04376, EC 1.13.11.16). Catalysed by 2,3-dihydroxyphenylpropionate 1,2-dioxygenase: C1M55_01885.
  2-Carboxy-2,5-dihydro-5-oxofuran-2-acetate <=> 2-Oxo-2,3-dihydrofuran-5-acetate. 2-Carboxy-2,5-dihydro-5-oxofuran-2-acetate <=> 2-Oxo-2,3-dihydrofuran-5-acetate + CO2 (R03470, EC 4.1.1.44). Catalysed by 4-carboxymuconolactone decarboxylase: C1M55_16850, C1M55_20955; 3-oxoadipate enol-lactonase / 4-carboxymuconolactone decarboxylase: C1M55_26665.
  Carbamate <=> Carbamoyl phosphate. ATP + Carbamate <=> ADP + Carbamoyl phosphate (R01395, EC 6.3.5.5). Catalysed by carbamoyl-phosphate synthase large subunit: carB; carbamoyl-phosphate synthase small subunit: C1M55_14960.
  D-Allose 6-phosphate <=> D-Allulose 6-phosphate (R09030, EC 5.3.1.6). Catalysed by ribose 5-phosphate isomerase B: C1M55_18835.
  L-Selenocysteine <=> L-Alanine + Hydrogen selenide. L-Selenocysteine + Reduced acceptor <=> Hydrogen selenide + L-Alanine + Acceptor (R03599, EC 4.4.1.16). Catalysed by cysteine desulfurase / selenocysteine lyase: C1M55_15245, C1M55_21770.
  Aminoacetone <=> Methylglyoxal. Aminoacetone + H2O + Oxygen <=> Methylglyoxal + Ammonia + Hydrogen peroxide (R02529, EC 1.4.3.4). Catalysed by monoamine oxidase: C1M55_06365.
  Phylloquinone <=> Phylloquinol. Phylloquinone + NADH + H+ <=> Phylloquinol + NAD+ (R03816, EC 1.6.5.2). Catalysed by NAD(P)H dehydrogenase (quinone): C1M55_09905; NAD(P)H dehydrogenase (quinone): C1M55_07805, C1M55_22420, C1M55_27435, C1M55_29075, C1M55_30075.
  Glutaminyl-tRNA <=> L-Glutamyl-tRNA(Gln). Glutaminyl-tRNA + L-Glutamate + Orthophosphate + ADP <=> L-Glutamyl-tRNA(Gln) + L-Glutamine + ATP + H2O (R03905, EC 6.3.5.7). Catalysed by aspartyl-tRNA(Asn)/glutamyl-tRNA(Gln) amidotransferase subunit A: C1M55_12440, C1M55_20970; aspartyl-tRNA(Asn)/glutamyl-tRNA(Gln) amidotransferase subunit B: C1M55_12470; aspartyl-tRNA(Asn)/glutamyl-tRNA(Gln) amidotransferase subunit C: C1M55_12435.
  2-Hydroxyglutarate <=> 2-Hydroxyglutaryl-CoA. Acetyl-CoA + 2-Hydroxyglutarate <=> Acetate + 2-Hydroxyglutaryl-CoA (R04000, EC 2.8.3.12). Catalysed by glutaconate CoA-transferase, subunit A: C1M55_10595; glutaconate CoA-transferase, subunit B: C1M55_10590.
  3-Hydroxyisovaleryl-CoA <=> 3-Methylcrotonyl-CoA. 3-Hydroxyisovaleryl-CoA <=> 3-Methylcrotonyl-CoA + H2O (R04137, EC 4.2.1.17). Catalysed by enoyl-CoA hydratase: C1M55_12340, C1M55_19610; 3-hydroxyacyl-CoA dehydrogenase / enoyl-CoA hydratase / 3-hydroxybutyryl-CoA epimerase: C1M55_02160.
  (2S,3S)-3-Hydroxy-2-methylbutanoyl-CoA <=> 2-Methylacetoacetyl-CoA. (2S,3S)-3-Hydroxy-2-methylbutanoyl-CoA + NAD+ <=> 2-Methylacetoacetyl-CoA + NADH + H+ (R04203, EC 1.1.1.35). Catalysed by 3-hydroxyacyl-CoA dehydrogenase: C1M55_28915; 3-hydroxyacyl-CoA dehydrogenase / enoyl-CoA hydratase / 3-hydroxybutyryl-CoA epimerase: C1M55_02160.
  (2S,3S)-3-Hydroxy-2-methylbutanoyl-CoA <=> 2-Methylbut-2-enoyl-CoA. (2S,3S)-3-Hydroxy-2-methylbutanoyl-CoA <=> 2-Methylbut-2-enoyl-CoA + H2O (R04204, EC 4.2.1.17). Catalysed by enoyl-CoA hydratase: C1M55_12340, C1M55_19610; 3-hydroxyacyl-CoA dehydrogenase / enoyl-CoA hydratase / 3-hydroxybutyryl-CoA epimerase: C1M55_02160.
  2-Methylbut-2-enoyl-CoA <=> (S)-2-Methylbutanoyl-CoA. (S)-2-Methylbutanoyl-CoA + Acceptor <=> 2-Methylbut-2-enoyl-CoA + Reduced acceptor (R03172, EC 1.3.8.5, 1.3.8.7). Catalysed by acyl-CoA dehydrogenase: C1M55_01070, C1M55_02345, C1M55_05915, C1M55_08875, C1M55_11400, C1M55_13255, C1M55_18980, C1M55_21670, C1M55_23440, C1M55_24945, C1M55_25400, C1M55_26425, C1M55_27670; short-chain 2-methylacyl-CoA dehydrogenase: C1M55_09270.
  4-Hydroxyphenylethanol <=> 4-Hydroxyphenylacetaldehyde. 4-Hydroxyphenylethanol + NAD+ <=> 4-Hydroxyphenylacetaldehyde + NADH + H+ (R04304, EC 1.1.1.90). Catalysed by aryl-alcohol dehydrogenase: C1M55_24375.
  O-1-Alk-1-enyl-2-acyl-sn-glycero-3-phosphoethanolamine <=> 1-Alkenyl-2-acylglycerol. O-1-Alk-1-enyl-2-acyl-sn-glycero-3-phosphoethanolamine + H2O <=> 1-Alkenyl-2-acylglycerol + Ethanolamine phosphate (R07381, EC 3.1.4.3). Catalysed by phospholipase C: C1M55_29055.
  3-(3-Hydroxyphenyl)propanoic acid <=> 3-(2,3-Dihydroxyphenyl)propanoate. 3-(3-Hydroxyphenyl)propanoic acid + Oxygen + NADH + H+ <=> 3-(2,3-Dihydroxyphenyl)propanoate + H2O + NAD+ (R06786, EC 1.14.13.127). Catalysed by 3-(3-hydroxy-phenyl)propionate hydroxylase: C1M55_19510.
  Phenylpropanoate <=> cis-3-(Carboxy-ethyl)-3,5-cyclo-hexadiene-1,2-diol. Phenylpropanoate + Oxygen + NADH + H+ <=> cis-3-(Carboxy-ethyl)-3,5-cyclo-hexadiene-1,2-diol + NAD+ (R06782, EC 1.14.12.19). Catalysed by 3-phenylpropionate/trans-cinnamate dioxygenase ferredoxin reductase component: C1M55_04125, C1M55_18850.
  5-Hydroxyindoleacetaldehyde <=> 5-Hydroxyindoleacetate. 5-Hydroxyindoleacetaldehyde + NAD+ + H2O <=> 5-Hydroxyindoleacetate + H+ + NADH (R04903, EC 1.2.1.3). Catalysed by aldehyde dehydrogenase (NAD+): C1M55_02905, C1M55_02975, C1M55_05435, C1M55_16835, C1M55_29270.
  5-Hydroxykynurenamine <=> 4,6-Dihydroxyquinoline. 5-Hydroxykynurenamine + H2O + Oxygen <=> 4,6-Dihydroxyquinoline + Ammonia + Hydrogen peroxide + H2O (R04908, EC 1.4.3.4). Catalysed by monoamine oxidase: C1M55_06365.
  Se-Methyl-L-selenocysteine <=> Methaneselenol. Se-Methyl-L-selenocysteine + H2O <=> Pyruvate + Ammonia + Methaneselenol (R09366, EC 4.4.1.1). Catalysed by cystathionine gamma-lyase: C1M55_12605.
  L-Selenocysteine <=> L-Selenocystathionine. O-Phosphorylhomoserine + L-Selenocysteine <=> L-Selenocystathionine + Orthophosphate (R04944, EC 2.5.1.48). Catalysed by cystathionine gamma-synthase: C1M55_21045.
  Selenohomocysteine <=> L-Selenomethionine. Selenohomocysteine + 5-Methyltetrahydropteroyltri-L-glutamate <=> L-Selenomethionine + Tetrahydropteroyltri-L-glutamate (R09365, EC 2.1.1.13, 2.1.1.14). Catalysed by 5-methyltetrahydrofolate--homocysteine methyltransferase: metH; 5-methyltetrahydropteroyltriglutamate--homocysteine methyltransferase: C1M55_07985, C1M55_23730.
  L-Selenomethionine <=> Methaneselenol. L-Selenomethionine + H2O <=> Methaneselenol + Ammonia + 2-Oxobutanoate (R04770, EC 4.4.1.1). Catalysed by cystathionine gamma-lyase: C1M55_12605.
  L-Selenomethionine <=> Selenomethionyl-tRNA(Met). ATP + L-Selenomethionine + tRNA(Met) <=> AMP + Diphosphate + Selenomethionyl-tRNA(Met) (R04773, EC 6.1.1.10). Catalysed by methionyl-tRNA synthetase: C1M55_22000.
  L-Selenocysteine <=> L-Selenocystathionine. O-Succinyl-L-homoserine + L-Selenocysteine <=> L-Selenocystathionine + Succinate (R04946, EC 2.5.1.48). Catalysed by cystathionine gamma-synthase: C1M55_21045.
  trans-3-Chloroacrylic acid <=> trans-3-Chloroallyl aldehyde. trans-3-Chloroallyl aldehyde + H2O <=> trans-3-Chloroacrylic acid + 2 H+ (R05237, EC 1.2.1.3). Catalysed by aldehyde dehydrogenase (NAD+): C1M55_02905, C1M55_02975, C1M55_05435, C1M55_16835, C1M55_29270.
  trans-3-Chloroallyl aldehyde <=> trans-3-Chloro-2-propene-1-ol. trans-3-Chloro-2-propene-1-ol + NAD+ <=> trans-3-Chloroallyl aldehyde + NADH + H+ (R05233, EC 1.1.1.1). Catalysed by S-(hydroxymethyl)glutathione dehydrogenase / alcohol dehydrogenase: C1M55_18125; alcohol dehydrogenase, propanol-preferring: C1M55_12475, C1M55_29005.
  trans-3-Chloro-2-propene-1-ol <=> trans-1,3-Dichloropropene. trans-1,3-Dichloropropene + H2O <=> trans-3-Chloro-2-propene-1-ol + Hydrochloric acid (R05367, EC 3.8.1.5). Catalysed by haloalkane dehalogenase: C1M55_05860.
  cis-3-Chloroacrylic acid <=> cis-3-Chloroallyl aldehyde. cis-3-Chloroallyl aldehyde + H2O <=> cis-3-Chloroacrylic acid + 2 H+ (R05238, EC 1.2.1.3). Catalysed by aldehyde dehydrogenase (NAD+): C1M55_02905, C1M55_02975, C1M55_05435, C1M55_16835, C1M55_29270.
  cis-3-Chloroallyl aldehyde <=> cis-3-Chloro-2-propene-1-ol. cis-3-Chloro-2-propene-1-ol + NAD+ <=> cis-3-Chloroallyl aldehyde + NADH + H+ (R05234, EC 1.1.1.1). Catalysed by S-(hydroxymethyl)glutathione dehydrogenase / alcohol dehydrogenase: C1M55_18125; alcohol dehydrogenase, propanol-preferring: C1M55_12475, C1M55_29005.
  cis-3-Chloro-2-propene-1-ol <=> cis-1,3-Dichloropropene. cis-1,3-Dichloropropene + H2O <=> cis-3-Chloro-2-propene-1-ol + Hydrochloric acid (R05368, EC 3.8.1.5). Catalysed by haloalkane dehalogenase: C1M55_05860.
  Chloroacetic acid <=> Chloroacetaldehyde. Chloroacetaldehyde + NAD+ + H2O <=> Chloroacetic acid + NADH + H+ (R05286, EC 1.2.1.3). Catalysed by aldehyde dehydrogenase (NAD+): C1M55_02905, C1M55_02975, C1M55_05435, C1M55_16835, C1M55_29270.
  2-Chloroethanol <=> 1,2-Dichloroethane. 1,2-Dichloroethane + H2O <=> 2-Chloroethanol + Hydrochloric acid (R05284, EC 3.8.1.5). Catalysed by haloalkane dehalogenase: C1M55_05860.
  Chloroacetic acid <=> Glycolate. Chloroacetic acid + H2O <=> Glycolate + Hydrochloric acid (R05287, EC 3.8.1.2, 3.8.1.3). Catalysed by 2-haloacid dehalogenase: C1M55_30415; haloacetate dehalogenase: C1M55_29115.
  Adipyl-CoA <=> 5-Carboxy-2-pentenoyl-CoA. Adipyl-CoA + FAD <=> 5-Carboxy-2-pentenoyl-CoA + FADH2 (R06943, EC 1.3.99.-). Catalysed by acyl-CoA dehydrogenase: C1M55_26275.
  2-Chloromaleylacetate <=> 2-Maleylacetate. 2-Chloromaleylacetate + NADH <=> 2-Maleylacetate + NAD+ + Cl- (R05355, EC 1.3.1.32). Catalysed by maleylacetate reductase: C1M55_04350, C1M55_29715.
  cis-2-Chloro-4-carboxymethylenebut-2-en-1,4-olide <=> 2-Chloromaleylacetate. cis-2-Chloro-4-carboxymethylenebut-2-en-1,4-olide + H2O <=> 2-Chloromaleylacetate (R05511, EC 3.1.1.45). Catalysed by carboxymethylenebutenolidase: C1M55_01570, C1M55_26690, C1M55_27540.
  4-Chlorophenol <=> 4-Chlorocatechol. 4-Chlorophenol + Oxygen + NADPH + H+ <=> 4-Chlorocatechol + NADP+ + H2O (R05441, EC 1.14.13.20). Catalysed by 2,4-dichlorophenol 6-monooxygenase: C1M55_30810.
  Cobalt-precorrin 3 <=> Cobalt-precorrin 4. Cobalt-precorrin 3 + S-Adenosyl-L-methionine <=> Cobalt-precorrin 4 + S-Adenosyl-L-homocysteine (R05809, EC 2.1.1.131). Catalysed by precorrin-2 C20-methyltransferase / precorrin-3B C17-methyltransferase: C1M55_15685.
  L-Allothreonine <=> Glycine. L-Allothreonine <=> Glycine + Acetaldehyde (R06171, EC 4.1.2.48). Catalysed by threonine aldolase: C1M55_28665.
  4'-Hydroxyacetophenone <=> 4-Hydroxyphenyl acetate. 4'-Hydroxyacetophenone + NADPH + H+ + Oxygen <=> 4-Hydroxyphenyl acetate + NADP+ + H2O (R06892, EC 1.14.13.84). Catalysed by 4-hydroxyacetophenone monooxygenase: C1M55_29730.
  (R)-Lipoate <=> Lipoyl-AMP. ATP + (R)-Lipoate <=> Diphosphate + Lipoyl-AMP (R07770, EC 6.3.1.20). Catalysed by lipoate---protein ligase: C1M55_13560.
  2-Fluorobenzoate <=> 2-Fluorocyclohexadiene-cis,cis-1,2-diol-1-carboxylate. 2-Fluorobenzoate + NADH + H+ + Oxygen <=> 2-Fluorocyclohexadiene-cis,cis-1,2-diol-1-carboxylate + NAD+ (R08100, EC 1.14.12.10). Catalysed by benzoate/toluate 1,2-dioxygenase subunit alpha: benA; benzoate/toluate 1,2-dioxygenase subunit beta: benB; benzoate/toluate 1,2-dioxygenase reductase component: C1M55_27405.
  3-Fluorobenzoate <=> 5-Fluorocyclohexadiene-cis,cis-1,2-diol-1-carboxylate. 3-Fluorobenzoate + NADH + H+ + Oxygen <=> 5-Fluorocyclohexadiene-cis,cis-1,2-diol-1-carboxylate + NAD+ (R08109, EC 1.14.12.10). Catalysed by benzoate/toluate 1,2-dioxygenase subunit alpha: benA; benzoate/toluate 1,2-dioxygenase subunit beta: benB; benzoate/toluate 1,2-dioxygenase reductase component: C1M55_27405.
  5-Fluorocyclohexadiene-cis,cis-1,2-diol-1-carboxylate <=> 4-Fluorocatechol. 5-Fluorocyclohexadiene-cis,cis-1,2-diol-1-carboxylate + NAD+ <=> 4-Fluorocatechol + NADH + CO2 + H+ (R08112, EC 1.3.1.25). Catalysed by dihydroxycyclohexadiene carboxylate dehydrogenase: benD.
  4-Fluorocatechol <=> 3-Fluoro-cis,cis-muconate. 4-Fluorocatechol + Oxygen <=> 3-Fluoro-cis,cis-muconate (R08115, EC 1.13.11.1). Catalysed by catechol 1,2-dioxygenase: catA.
  3-Fluoro-cis,cis-muconate <=> 4-Fluoromuconolactone (R08116, EC 5.5.1.1). Catalysed by muconate cycloisomerase: C1M55_27365.
  4-Fluoromuconolactone <=> 2-Maleylacetate. 4-Fluoromuconolactone + H2O <=> 2-Maleylacetate + Hydrofluoric acid (R08121, EC 3.1.1.45). Catalysed by carboxymethylenebutenolidase: C1M55_01570, C1M55_26690, C1M55_27540.
  4-Fluorobenzoate <=> 4-Fluorocyclohexadiene-cis,cis-1,2-diol-1-carboxylate. 4-Fluorobenzoate + NADH + H+ + Oxygen <=> 4-Fluorocyclohexadiene-cis,cis-1,2-diol-1-carboxylate + NAD+ (R08110, EC 1.14.12.10). Catalysed by benzoate/toluate 1,2-dioxygenase subunit alpha: benA; benzoate/toluate 1,2-dioxygenase subunit beta: benB; benzoate/toluate 1,2-dioxygenase reductase component: C1M55_27405.
  4-Fluorocyclohexadiene-cis,cis-1,2-diol-1-carboxylate <=> 4-Fluorocatechol. 4-Fluorocyclohexadiene-cis,cis-1,2-diol-1-carboxylate + NAD+ <=> 4-Fluorocatechol + NADH + CO2 + H+ (R08113, EC 1.3.1.25). Catalysed by dihydroxycyclohexadiene carboxylate dehydrogenase: benD.
  1D-chiro-Inositol <=> 1-Keto-D-chiro-inositol. 1D-chiro-Inositol + NAD+ <=> 1-Keto-D-chiro-inositol + NADH + H+ (R09951, EC 1.1.1.369). Catalysed by myo-inositol 2-dehydrogenase / D-chiro-inositol 1-dehydrogenase: C1M55_04700, C1M55_10180, C1M55_10255, C1M55_10290.
  Linamarin <=> Acetone cyanohydrin. Linamarin + H2O <=> Acetone cyanohydrin + beta-D-Glucose (R10040, EC 3.2.1.21). Catalysed by beta-glucosidase: C1M55_18785; beta-glucosidase: C1M55_14415, C1M55_17010.
  Biotin sulfoxide <=> Biotin. Biotin sulfoxide + NADPH + H+ <=> Biotin + NADP+ + H2O (R10127, EC 1.-.-.-). Catalysed by biotin/methionine sulfoxide reductase: C1M55_14360.
  (S)-2-Aminobutanoate <=> 2-Oxobutanoate. (S)-2-Aminobutanoate + 2-Oxoglutarate <=> 2-Oxobutanoate + L-Glutamate (R10991, EC 2.6.1.42). Catalysed by branched-chain amino acid aminotransferase: C1M55_17790.
  (S)-2-Aminobutanoate <=> gamma-L-Glutamyl-L-2-aminobutyrate. ATP + L-Glutamate + (S)-2-Aminobutanoate <=> ADP + Orthophosphate + gamma-L-Glutamyl-L-2-aminobutyrate (R10993, EC 6.3.2.2). Catalysed by glutamate---cysteine ligase: egtA.
  (R)-Lipoate <=> Enzyme N6-(lipoyl)lysine. ATP + (R)-Lipoate + [Lipoyl-carrier protein]-L-lysine <=> Protein N6-(lipoyl)lysine + AMP + Diphosphate (R11143, EC 6.3.1.20). Catalysed by lipoate---protein ligase: C1M55_13560.
  (R)-Lipoate <=> Lipoylprotein. ATP + (R)-Lipoate + Glycine cleavage system H <=> Lipoylprotein + AMP + Diphosphate (R12433, EC 6.3.1.20). Catalysed by lipoate---protein ligase: C1M55_13560.
  Dihydrolipoate <=> Dihydrolipoyl-AMP. ATP + Dihydrolipoate <=> Dihydrolipoyl-AMP + Diphosphate (R12434). Catalysed by lipoate---protein ligase: C1M55_13560.
  Bilirubin <=> Biliverdin. Bilirubin + Oxidised coenzyme F420-(gamma-Glu)n <=> Biliverdin + Reduced coenzyme F420-(gamma-Glu)n (R12481, EC 1.3.98.-). Catalysed by F420H(2)-dependent biliverdin reductase: C1M55_15760.
  Daidzin <=> Daidzein. Daidzin + H2O <=> Daidzein + beta-D-Glucose (R13051, EC 3.2.1.21). Catalysed by beta-glucosidase: C1M55_18785; beta-glucosidase: C1M55_14415, C1M55_17010.
  D-Cysteate <=> Pyruvate. D-Cysteate + H2O <=> Pyruvate + HSO3- + Ammonia (R13759). Catalysed by L-cysteate sulfo-lyase: C1M55_27535.
  1,3,4,6-Tetrachloro-1,4-cyclohexadiene + H2O <=> 2,4,5-Trichloro-2,5-cyclohexadiene-1-ol + Hydrochloric acid (R05369, EC 3.8.1.5). Catalysed by haloalkane dehalogenase: C1M55_05860.
  2,4,5-Trichloro-2,5-cyclohexadiene-1-ol + H2O <=> 2,5-Dichloro-2,5-cyclohexadiene-1,4-diol + Hydrochloric acid (R05370, EC 3.8.1.5). Catalysed by haloalkane dehalogenase: C1M55_05860.

Other genes on the map:
  C1M55_04615: ketosteroid isomerase [K01822; EC 5.3.3.1]
  C1M55_06975: steroid delta-isomerase [K01822; EC 5.3.3.1]
  C1M55_08375: isomerase [K01822; EC 5.3.3.1]
  C1M55_30540: steroid delta-isomerase [K01822; EC 5.3.3.1]
  atpB (C1M55_19410): ATP synthase F0 subunit A [K02108]
  C1M55_19400: F0F1 ATP synthase subunit B [K02109]
  atpE (C1M55_19405): ATP synthase F0 subunit C [K02110]
  C1M55_19390: F0F1 ATP synthase subunit alpha [K02111; EC 7.1.2.2, 7.2.2.1]
  atpD (C1M55_19380): ATP synthase subunit beta [K02112; EC 7.1.2.2, 7.2.2.1]
  C1M55_19395: F0F1 ATP synthase subunit delta [K02113]
  C1M55_19375: F0F1 ATP synthase subunit epsilon [K02114]
  C1M55_19385: F0F1 ATP synthase subunit gamma [K02115]
  ctaD (C1M55_06120): cytochrome c oxidase subunit I [K02274; EC 7.1.1.9]
  ctaD (C1M55_12305): cytochrome c oxidase subunit I [K02274; EC 7.1.1.9]
  ctaD (C1M55_22905): cytochrome c oxidase subunit I [K02274; EC 7.1.1.9]
  C1M55_17735: cytochrome C oxidase subunit II [K02275; EC 7.1.1.9]
  C1M55_17700: heme-copper oxidase subunit III [K02276; EC 7.1.1.9]
  nagB (C1M55_04730): glucosamine-6-phosphate deaminase [K02564; EC 3.5.99.6]
  nagB (C1M55_06075): glucosamine-6-phosphate deaminase [K02564; EC 3.5.99.6]
  nagB (C1M55_19640): glucosamine-6-phosphate deaminase [K02564; EC 3.5.99.6]
  C1M55_27060: copper-binding protein [K02638]
  C1M55_27090: copper-binding protein [K02638]
  C1M55_17525: penicillin-binding protein 2 [K03587; EC 3.4.16.4]
  C1M55_12170: oxidoreductase [K03885; EC 1.6.5.9]
  C1M55_15520: NAD(P)/FAD-dependent oxidoreductase [K03885; EC 1.6.5.9]
  C1M55_22375: NAD(P)/FAD-dependent oxidoreductase [K03885; EC 1.6.5.9]
  C1M55_28460: NAD(P)/FAD-dependent oxidoreductase [K03885; EC 1.6.5.9]
  C1M55_17705: cytochrome C [K03889; EC 7.1.1.8]
  C1M55_17710: menaquinol-cytochrome C reductase [K03890; EC 7.1.1.8]
  C1M55_17715: cytochrome bc complex cytochrome b subunit [K03891; EC 7.1.1.8]
  C1M55_00160: penicillin-binding protein 2 [K05364]
  C1M55_10160: penicillin-binding protein [K07258; EC 3.4.16.4]
  dacB (C1M55_03455): D-alanyl-D-alanine carboxypeptidase/D-alanyl-D-alanine-endopeptidase [K07259; EC 3.4.16.4, 3.4.21.-]
  C1M55_09805: peptidase M15 [K07260; EC 3.4.17.14]
  C1M55_04860: L-lysine 6-monooxygenase [K10531; EC 1.14.13.195, 1.14.13.196]
  C1M55_01195: arabinofuranosyltransferase [K13686; EC 2.4.2.46]
  C1M55_01100: hypothetical protein [K13687; EC 2.4.2.-]
  C1M55_11080: acyl-CoA desaturase [K22769; EC 1.14.19.-]
  C1M55_11085: acyl-CoA desaturase [K22769; EC 1.14.19.-]
  C1M55_19070: acyl-CoA desaturase [K22769; EC 1.14.19.-]
  C1M55_25675: acyl-CoA desaturase [K22769; EC 1.14.19.-]
  C1M55_11075: ferredoxin reductase [K22770]
  C1M55_19075: ferredoxin reductase [K22770]
  C1M55_17730: cytochrome c oxidase subunit 4 [K27109; EC 7.1.1.9]

Name of this pathway: Metabolic pathways - Rhodococcus qingshengii
KEGG pathway rqi01100

Modules complete in this genome:
  Valine/isoleucine biosynthesis, pyruvate => valine / 2-oxobutanoate => isoleucine (M00019)
  Serine biosynthesis, glycerate-3P => serine (M00020)
  Cysteine biosynthesis, serine => cysteine (M00021)
  Shikimate pathway, phosphoenolpyruvate + erythrose-4P => chorismate (M00022)
  GABA (gamma-Aminobutyrate) shunt (M00027)
  Tetrahydrofolate biosynthesis, GTP => THF (M00126)
  Histidine biosynthesis, PRPP => histidine (M00026)
  Ornithine biosynthesis, glutamate => ornithine (M00028)
  Methionine degradation (M00035)
  De novo purine biosynthesis, PRPP + glutamine => IMP (M00048)
  Adenine ribonucleotide biosynthesis, IMP => ADP,ATP (M00049)
  Guanine ribonucleotide biosynthesis, IMP => GDP,GTP (M00050)
  Pyrimidine ribonucleotide biosynthesis, UMP => UDP/UTP,CDP/CTP (M00052)
  Ectoine biosynthesis, aspartate => ectoine (M00033)
  Deoxyribonucleotide biosynthesis, ADP/GDP/CDP/UDP => dATP/dGTP/dCTP/dUTP (M00053)
  beta-Oxidation, acyl-CoA synthesis (M00086)
  Cysteine biosynthesis, homocysteine + serine => cysteine (M00338)
  Histidine degradation, histidine => N-formiminoglutamate => glutamate (M00045)
  NADH:quinone oxidoreductase, prokaryotes (M00144)
  Succinate dehydrogenase, prokaryotes (M00149)
  Citrate cycle, first carbon oxidation, oxaloacetate => 2-oxoglutarate (M00010)
  Citrate cycle, second carbon oxidation, 2-oxoglutarate => oxaloacetate (M00011)
  Glyoxylate cycle (M00012)
  Glycolysis, core module involving three-carbon compounds (M00002)
  Gluconeogenesis, oxaloacetate => fructose-6P (M00003)
  Pentose phosphate pathway (Pentose phosphate cycle) (M00004)
  PRPP biosynthesis, ribose-5P => PRPP (M00005)
  Pentose phosphate pathway, oxidative phase, glucose-6P => ribulose-5P (M00006)
  Glycolysis (Embden-Meyerhof pathway), glucose => pyruvate (M00001)
  NAD biosynthesis, aspartate => quinolinate => NAD (M00115)
  Pentose phosphate pathway, non-oxidative phase, fructose-6P => ribose-5P (M00007)
  Citrate cycle (TCA cycle, Krebs cycle) (M00009)
  Proline biosynthesis, glutamate => proline (M00015)
  Lysine biosynthesis, succinyl-DAP pathway, aspartate => lysine (M00016)
  Threonine biosynthesis, aspartate => homoserine => threonine (M00018)
  Coenzyme A biosynthesis, pantothenate => CoA (M00120)
  Cobalamin biosynthesis, cobyrinate a,c-diamide => cobalamin (M00122)
  Biotin biosynthesis, pimeloyl-ACP/CoA => biotin (M00123)
  Lycopene biosynthesis, geranylgeranyl-PP => lycopene (M00097)
  Acylglycerol degradation (M00098)
  Propanoyl-CoA metabolism, propanoyl-CoA => succinyl-CoA (M00741)
  Assimilatory sulfate reduction, sulfate => H2S (M00176)
  Trans-cinnamate degradation, trans-cinnamate => acetyl-CoA (M00545)
  Cytochrome bc1 complex respiratory unit (M00151)
  Cytochrome c oxidase, prokaryotes (M00155)
  UDP-Glc biosynthesis, Glc => UDP-Glc (M00549)
  Glycine cleavage system (M00621)
  Galactose degradation, Leloir pathway, galactose => alpha-D-glucose-1P (M00632)
  UDP-Gal biosynthesis, Gal => UDP-Gal (M00554)
  Benzoate degradation, benzoate => catechol / methylbenzoate => methylcatechol (M00551)
  Catechol ortho-cleavage, catechol => 3-oxoadipate (M00568)
  Isoleucine biosynthesis, threonine => 2-oxobutanoate => isoleucine (M00570)
  F-type ATPase, prokaryotes and chloroplasts (M00157)
  Phosphate acetyltransferase-acetate kinase pathway, acetyl-CoA => acetate (M00579)
  Leucine biosynthesis, 2-oxoisovalerate => 2-oxoisocaproate (M00432)
  Fatty acid biosynthesis, initiation (M00082)
  Fatty acid biosynthesis, elongation (M00083)
  CAM (Crassulacean acid metabolism), dark (M00168)
  Pyruvate oxidation, pyruvate => acetyl-CoA (M00307)
  beta-Oxidation (M00087)
  Phosphatidylethanolamine (PE) biosynthesis, PA => PS => PE (M00093)
  Arginine biosynthesis, ornithine => arginine (M00844)
  Siroheme biosynthesis, glutamyl-tRNA => siroheme (M00846)
  dTDP-L-Rha biosynthesis, Glc-1P => dTDP-L-Rha (M00793)
  Glycogen biosynthesis, glucose-1P => glycogen/starch (M00854)
  Lipoic acid biosynthesis, plants and bacteria, octanoyl-ACP => dihydrolipoyl-E2/H (M00881)
  Pyrimidine deoxyribonucleotide biosynthesis, UDP => dTTP (M00938)
  Proline degradation, proline => glutamate (M00970)
  Heme biosynthesis, bacteria, glutamyl-tRNA => coproporphyrin III => heme (M00926)
  UDP-GlcNAc biosynthesis, prokaryotes, Fru-6P => UDP-GlcNAc (M00909)
  Pyridoxal phosphate biosynthesis, R5P + glyceraldehyde-3P + glutamine => pyridoxal-P (M00916)
  Thiamine salvage pathway, HMP/HET => TMP (M00899)
  UDP-MurNAc biosynthesis, Fru-6P => UDP-MurNAc (M00995)
  GDP-L-Fuc biosynthesis, GDP-Man => GDP-L-Fuc (M01016)
  Galactofuranan biosynthesis, decaprenyl phosphate + UDP-GlcNAc (+ dTDP-Rha/UDP-Galf) => GL-5 (M00888)
  UDP-Galf biosynthesis, UDP-Glc => UDP-Galf (M01004)
  Meromycolic acid biosynthesis, initiation and elongation FAS II (KasA) (M00885)
  Methylcitrate cycle (M00982)
  GDP-Man biosynthesis, Fru-6P => GDP-Man (M01000)

Related pathways:
  Glycolysis / Gluconeogenesis; Citrate cycle (TCA cycle); Pentose phosphate pathway; Pentose and glucuronate interconversions; Fructose and mannose metabolism; Galactose metabolism; Ascorbate and aldarate metabolism; Fatty acid biosynthesis; Fatty acid elongation; Fatty acid degradation; Steroid biosynthesis; Ubiquinone and other terpenoid-quinone biosynthesis; Oxidative phosphorylation; Arginine biosynthesis; Purine metabolism; Pyrimidine metabolism; Alanine, aspartate and glutamate metabolism; Glycine, serine and threonine metabolism; Monobactam biosynthesis; Cysteine and methionine metabolism; Valine, leucine and isoleucine degradation; Valine, leucine and isoleucine biosynthesis; Lysine biosynthesis; Lysine degradation; Arginine and proline metabolism; Carbapenem biosynthesis; Histidine metabolism; Tyrosine metabolism; Phenylalanine metabolism; Chlorocyclohexane and chlorobenzene degradation; Benzoate degradation; Fluorobenzoate degradation; Tryptophan metabolism; Phenylalanine, tyrosine and tryptophan biosynthesis; Novobiocin biosynthesis; beta-Alanine metabolism; Taurine and hypotaurine metabolism; Selenocompound metabolism; Cyanoamino acid metabolism; D-Amino acid metabolism; Glutathione metabolism; Starch and sucrose metabolism; Other types of O-glycan biosynthesis; Mannose type O-glycan biosynthesis; Amino sugar and nucleotide sugar metabolism; Streptomycin biosynthesis; Polyketide sugar unit biosynthesis; Acarbose and validamycin biosynthesis; O-Antigen nucleotide sugar biosynthesis; O-Antigen repeat unit biosynthesis; Exopolysaccharide biosynthesis; Peptidoglycan biosynthesis; Teichoic acid biosynthesis; Glycerolipid metabolism; Inositol phosphate metabolism; Glycerophospholipid metabolism; Ether lipid metabolism; alpha-Linolenic acid metabolism; Sphingolipid metabolism; Pyruvate metabolism; Dioxin degradation; Xylene degradation; Toluene degradation; Chloroalkane and chloroalkene degradation; Naphthalene degradation; Aminobenzoate degradation; Glyoxylate and dicarboxylate metabolism; Propanoate metabolism; Styrene degradation; Butanoate metabolism; C5-Branched dibasic acid metabolism; One carbon pool by folate; Methane metabolism; Thiamine metabolism; Riboflavin metabolism; Vitamin B6 metabolism; Nicotinate and nicotinamide metabolism; Pantothenate and CoA biosynthesis; Biotin metabolism; Lipoic acid metabolism; Folate biosynthesis; Atrazine degradation; Porphyrin metabolism; Terpenoid backbone biosynthesis; Limonene degradation; Carotenoid biosynthesis; Pinene, camphor and geraniol degradation; Nitrogen metabolism; Sulfur metabolism; Caprolactam degradation; Degradation of flavonoids; Steroid degradation; Biosynthesis of various plant secondary metabolites; Biosynthesis of unsaturated fatty acids; Biosynthesis of siderophore group nonribosomal peptides
